Pyruvate metabolism in Listeria monocytogenes serotype 1/2a str. 98-2035
Subsystem of 1196178.3 (emmamglass/PATHGENN), a genome-scale metabolic model of Listeria monocytogenes serotype 1/2a str. 98-2035. It holds 13 reactions and 26 genes.
The model file names no subsystems; reactions are grouped by the subsystem or pathway that their identifiers have in BiGG, VMH, KEGG or MetaCyc, so a group may be only a fragment of its pathway.
The model names genes by KEGG entries, such as asul:DFR86_10350. These are probably homologs, not this organism's own genes.

1. Glyoxalase Ii, EC 3.1.2.6
   (R)-S-Lactoylglutathione + H2O <-> GSH + D-Lactate + H+  (cytosol)
   Genes: haxi:HAALTHF_35130n or asul:DFR86_10350 or lmo:lmo2167 or myg:ASO20_01050 or phx:KGNDJEFE_00345 or hals:D7D81_10885 or ttk:TST_0095 or gsn:YC6258_03385

2. (R)-S-Lactoylglutathione methylglyoxal-lyase (isomerizing), EC 4.4.1.5
   (R)-S-Lactoylglutathione <-> GSH + 2-Oxopropanal  (cytosol)
   Genes: pod:PODO_20160 or lmf:LMOf2365_1111 or lmn:LM5578_2070 or lmo:lmo0406 or lmon:LMOSLCC2376_1062 or lmn:LM5578_2371

3. 'malic' enzyme, EC 1.1.1.38, 1.1.1.39
   L-Malate + NAD <-> NADH + CO2 + Pyruvate  (cytosol)
   Genes: lmo:lmo1915

4. Pyruvate:oxygen 2-oxidoreductase (phosphorylating), EC 1.2.3.3
   O2 + Phosphate + Pyruvate + H+ -> H2O2 + Acetylphosphate + CO2  (cytosol)
   Genes: lmo:lmo0722

5. Acylphosphatase, EC 3.6.1.7
   H2O + Acetylphosphate -> Phosphate + Acetate + H+  (cytosol)
   Genes: lmo:lmo1381

6. ATP:acetate adenylyltransferase, EC 6.2.1.1
   ATP + Acetate -> Acetyl adenylate + PPi  (cytosol)
   Genes: lmn:LM5578_0140 or llm:llmg_0627

7. Acetyl Adenylate:Coa Acetyltransferase, EC 6.2.1.1
   CoA + Acetyl adenylate <-> AMP + Acetyl-CoA + H+  (cytosol)
   Genes: lmn:LM5578_0140 or llm:llmg_0627

8. Pyruvate Formate Lyase, EC 2.3.1.54
   CoA + Pyruvate <-> Acetyl-CoA + Formate  (cytosol)
   Genes: lmo:lmo1406 or lmo:lmo1917

9. Acetyl-CoA:propanoate CoA-transferase, EC 2.8.3.1
   Acetyl-CoA + Propionate <-> Acetate + Propionyl-CoA  (cytosol)
   Genes: lmn:LM5578_2375

10. Ppdk, EC 2.7.9.1
   ATP + Phosphate + Pyruvate -> PPi + AMP + Phosphoenolpyruvate + 2 H+  (cytosol)
   Genes: lmn:LM5578_2069

11. NTP:pyruvate O2-phosphotransferase, EC 2.7.1.40
   NTP + Pyruvate <-> NDP + Phosphoenolpyruvate + H+  (cytosol)
   Genes: lmo:lmo1570

12. L-Lactate Dehydrogenase (Ferricytochrome), EC 1.1.2.3
   L-Lactate + 2 Cytochrome c3+ <-> Pyruvate + 2 H+ + 2 Cytochrome c2+  (cytosol)
   Genes: spiu:SPICUR_03650

13. ATP:pyruvate, water phosphotransferase, EC 2.7.9.2
   H2O + ATP + Pyruvate -> Phosphate + AMP + Phosphoenolpyruvate + 3 H+  (cytosol)
   Genes: lmo:lmo0411